Tyrosine metabolism in Photorhabdus luminescens NBAII H75HRPL105
Subsystem of AGORA2 Photorhabdus luminescens NBAII H75HRPL105, a genome-scale metabolic model of Photorhabdus luminescens NBAII H75HRPL105, version 2.01. It holds 14 reactions and 18 genes.
Reactions are grouped by the subsystem they have in other AGORA2 strains.

1. 3-Hydroxyphenylacetate,NADH:oxygen oxidoreductase (3-hydroxylating), EC 1.14.13.3
   3-Hydroxyphenylacetate + H+ + NADH + O2 -> (3,4-dihydroxyphenyl)acetate + H2O + NAD+  (cytoplasm)
   Genes: X537_RS00990 or X537_RS02510 or X537_RS20275 or X537_RS02585

2. 3,4-dihydroxyphenylacetate 2,3-dioxygenase, EC 1.13.11.15
   (3,4-dihydroxyphenyl)acetate + O2 -> 5-Carboxymethyl-2-hydroxymuconate semialdehyde + H+  (cytoplasm)
   Genes: X537_RS10840

3. 4 carboxy 2 hydroxymuconate 6 semialdehyde dehydrogenase, EC 1.1.1.312
   5-Carboxymethyl-2-hydroxymuconate semialdehyde + H2O + NAD+ -> 5-Carboxymethyl-2-hydroxymuconate + 2 H+ + NADH  (cytoplasm)
   Genes: X537_RS10835 or X537_RS10855

4. 5 carboxymethyl 2 hydroxymuconate delta isomerase, EC 5.3.3.10
   5-Carboxymethyl-2-hydroxymuconate <-> 5-Carboxy-2-oxohept-3-enedioate  (cytoplasm)
   Genes: X537_RS10845

5. 5 carboxy 2 oxohept 3 enedioate decarboxylation, EC 4.1.1.68
   5-Carboxy-2-oxohept-3-enedioate + H+ -> 2-Hydroxyhepta-2-4-dienedioate + CO2  (cytoplasm)
   Genes: X537_RS10830 or X537_RS10825

6. 2-hydroxyhepta-2,4-diene-1,7-dioate isomerase, EC 4.1.1.68
   2-Hydroxyhepta-2-4-dienedioate <-> 2-Oxohept-3-ene-1,7-dioate  (cytoplasm)
   Genes: X537_RS10830 or X537_RS10825

7. 2-oxo-hept-3-ene-1,7-dioate hydratase, EC 4.2.1.-
   2-Oxohept-3-ene-1,7-dioate + H2O -> 2,4-Dihydroxyhept-2-enedioate  (cytoplasm)
   Genes: X537_RS10860

8. 2,4-dihydroxyhept-2-ene-1,7-dioic acid aldolase, EC 4.1.2.52
   2,4-Dihydroxyhept-2-enedioate -> Pyruvate + Succinic semialdehyde  (cytoplasm)
   Genes: X537_RS10865

9. 4-hydroxyphenylacetate,nadh[c]:oxygen oxidoreductase (3-hydroxylating), EC 1.14.13.3
   4-hydroxyphenylacetate + H+ + NADH + O2 -> (3,4-dihydroxyphenyl)acetate + H2O + NAD+  (cytoplasm)
   Genes: X537_RS02510 or X537_RS20275 or X537_RS02585 or X537_RS00990

10. phenylacetate-CoA ligase (hydroxyphenylacetate), EC 6.2.1.-
   4-hydroxyphenylacetate + ATP + CoA <-> AMP + 4-Hydroxyphenylacetyl-CoA + Diphosphate  (cytoplasm)

11. indolepyruvate ferredoxin oxidoreductase (hydroxyphenylpyvurate), EC 1.2.7.8
   3-(4-hydroxyphenyl)pyruvate + CoA + Oxidized ferredoxin + H+ <-> CO2 + Reduced ferredoxin + 4-Hydroxyphenylacetyl-CoA  (cytoplasm)

12. prephenate dehydrogenase, EC 1.3.1.12
   NAD+ + Prephenate -> 3-(4-hydroxyphenyl)pyruvate + CO2 + NADH  (cytoplasm)
   Genes: X537_RS17555

13. Tyrosine Transaminase, EC 2.6.1.1, 2.6.1.5, 2.6.1.57, 2.6.1.9
   2-Oxoglutarate + L-tyrosine <-> 3-(4-hydroxyphenyl)pyruvate + L-glutamate  (cytoplasm)
   Genes: X537_RS13130 or X537_RS15475 or X537_RS15170 or (unknown gene and (X537_RS06995 or X537_RS07815))

14. PrephenateNADP+ oxidoreductase(decarboxylating), EC 1.3.1.13
   NADP+ + Prephenate -> 3-(4-hydroxyphenyl)pyruvate + CO2 + NADPH  (cytoplasm)
   Genes: X537_RS17555